Naphthalene degradation in Mycoplasma putrefaciens (strain ATCC 15718 / NCTC 10155 / C30 KS-1 / KS-1)
Subsystem of Path2Models BMID000000141299, a genome-scale metabolic model of Mycoplasma putrefaciens (strain ATCC 15718 / NCTC 10155 / C30 KS-1 / KS-1). It holds 2 reactions and 1 gene.
The model assigns no subsystems; reactions are grouped by the KEGG pathway of their KEGG reaction, so a group may be only a fragment of its pathway. Arrows are two-way because the pipeline did not curate directions.

- H(+) + NADH(2-) + 1-naphthaldehyde ⇌ (1-naphthyl)methanol + NAD(+) in the intracellular. 1-hydroxymethylnaphthalene:NAD+ oxidoreductase (EC 1.1.1.1), encoded by MPUT_0517.
- H(+) + NADH(2-) + 2-naphthaldehyde ⇌ (2-naphthyl)methanol + NAD(+) in the intracellular. (2-naphthyl)methanol:NAD+ oxidoreductase (EC 1.1.1.1, 1.1.1.90), encoded by MPUT_0517.